One subsystem of Pseudomonas_SEED_model (Devlin-Moyer/macaw), a genome-scale metabolic model of Pseudomonas putida KT2440: 4 reactions and 4 genes.
The model file names no subsystems; reactions are grouped by the subsystem or pathway that their identifiers have in BiGG, VMH, KEGG or MetaCyc, so a group may be only a fragment of its pathway.

reaction | equation | compartment | EC | gene rule | PMID
trans-2-Methyl-5-isopropylhexa-2,5-dienal dehydrogenase | H2O + NAD + trans-2-Methyl-5-isopropylhexa-2,5-dienal ⇌ NADH + 2 H+ + trans-2-Methyl-5-isopropylhexa-2,5-dienoic acid | cytosol_0 | 1.2.1.- | PP_1147 or PP_1989 | -
cis-2-Methyl-5-isopropylhexa-2,5-dienal dehydrogenase | H2O + NAD + cis-2-Methyl-5-isopropylhexa-2,5-dienal ⇌ NADH + 2 H+ + cis-2-Methyl-5-isopropylhexa-2,5-dienoic acid | cytosol_0 | 1.2.1.- | PP_1989 or PP_1147 | -
2-hydroxy-4-isopropenylcyclohexane-1-carboxyl-CoA hydro-lyase | H2O + Perillyl-CoA ⇌ 2-Hydroxy-4-isopropenylcyclohexane-1-carboxyl-CoA | cytosol_0 | 4.2.1.- | PP_3358 | -
3-Isopropylbut-3-enoyl-CoA thioesterase | H2O + 3-Isopropylbut-3-enoyl-CoA ⇌ CoA + 2 H+ + 3-Isopropylbut-3-enoic acid | cytosol_0 | 3.1.2.- | PP_1617 | -

Subsystem: Limonene and pinene degradation